Tyrosine metabolism in an organism or community that the file does not name
Subsystem of iAN1128_hydrogen (SBGlab/PROMICON), a genome-scale metabolic model of an organism or community that the file does not name. It holds 5 reactions and 6 genes.
The model file names no subsystems; reactions are grouped by the subsystem or pathway that their identifiers have in BiGG, VMH, KEGG or MetaCyc, so a group may be only a fragment of its pathway.

- 3,4-Dihydroxyphenylacetate + Oxygen -> 5-Carboxymethyl-2-hydroxymuconic semialdehyde + H in the cytosol. 3,4-Dihydroxyphenylacetateoxygen 2,3-oxidoreductase (decyclizing), encoded by RPA1663.
- NAD + 5-Carboxymethyl-2-hydroxymuconic semialdehyde + H2O <-> NADH + 5-Carboxymethyl-2-hydroxymuconate + 2 H in the cytosol. 5-carboxymethyl-2-hydroxymuconic-semialdehydeNAD+ oxidoreductase, encoded by RPA4703.
- 5-Carboxymethyl-2-hydroxymuconate <-> 5-Oxopent-3-ene-1,2,5-tricarboxylate in the cytosol. 5-Carboxymethyl-2-hydroxymuconate, encoded by RPA2986 or RPA3759.
- 2,4-Dihydroxyhept-2-enedioate -> 2-Oxohept-3-enedioate + H2O in the cytosol. rxn02883, encoded by RPA3758.
- 2,4-Dihydroxyhept-2-enedioate -> Succinatesemialdehyde + Pyruvate in the cytosol. rxn01203, encoded by RPA3755.